A KEGG organism pathway
Organism: Streptomyces yunnanensis (Prokaryotes > Bacteria > Actinomycetota > Streptomyces)
Genes are placed on KEGG's reference pathway by orthology. The organism may not use every step.

[Reaction sequence 1]
(1) D-Fructose 6-phosphate => D-Glucosamine 6-phosphate. L-Glutamine + D-Fructose 6-phosphate <=> L-Glutamate + D-Glucosamine 6-phosphate (R00768, EC 2.6.1.16). Catalysed by glutamine---fructose-6-phosphate transaminase (isomerizing): glmS (MOV08_23875), glmS (MOV08_26655).
(2) D-Glucosamine 6-phosphate => alpha-D-Glucosamine 1-phosphate. alpha-D-Glucosamine 1-phosphate <=> D-Glucosamine 6-phosphate (R02060, EC 5.4.2.10). Catalysed by phosphoglucosamine mutase: glmM (MOV08_23860).
(3) alpha-D-Glucosamine 1-phosphate => N-Acetyl-alpha-D-glucosamine 1-phosphate. Acetyl-CoA + alpha-D-Glucosamine 1-phosphate <=> CoA + N-Acetyl-alpha-D-glucosamine 1-phosphate (R05332, EC 2.3.1.157). Catalysed by bifunctional UDP-N-acetylglucosamine pyrophosphorylase / glucosamine-1-phosphate N-acetyltransferase: glmU (MOV08_25025).
(4) N-Acetyl-alpha-D-glucosamine 1-phosphate => UDP-N-acetyl-alpha-D-glucosamine. UTP + N-Acetyl-alpha-D-glucosamine 1-phosphate <=> Diphosphate + UDP-N-acetyl-alpha-D-glucosamine (R00416, EC 2.7.7.23). Catalysed by bifunctional UDP-N-acetylglucosamine pyrophosphorylase / glucosamine-1-phosphate N-acetyltransferase: glmU.
(5) UDP-N-acetyl-alpha-D-glucosamine => UDP-N-acetyl-3-(1-carboxyvinyl)-D-glucosamine. Phosphoenolpyruvate + UDP-N-acetyl-alpha-D-glucosamine <=> UDP-N-acetyl-3-(1-carboxyvinyl)-D-glucosamine + Orthophosphate (R00660, EC 2.5.1.7). Catalysed by UDP-N-acetylglucosamine 1-carboxyvinyltransferase: MOV08_11860, murA (MOV08_25970).
(6) UDP-N-acetyl-3-(1-carboxyvinyl)-D-glucosamine => UDP-N-acetylmuramate. UDP-N-acetylmuramate + NAD+ <=> UDP-N-acetyl-3-(1-carboxyvinyl)-D-glucosamine + NADH + H+ (R03191, EC 1.3.1.98). Catalysed by UDP-N-acetylmuramate dehydrogenase: MOV08_23595. Alternatively: UDP-N-acetylmuramate + NADP+ <=> UDP-N-acetyl-3-(1-carboxyvinyl)-D-glucosamine + NADPH + H+ (R03192, EC 1.3.1.98). Catalysed by UDP-N-acetylmuramate dehydrogenase: MOV08_23595.

[Reaction sequence 2]
(1) D-Fructose 6-phosphate <=> D-Mannose 6-phosphate. D-Mannose 6-phosphate <=> D-Fructose 6-phosphate (R00772, EC 5.3.1.8). Catalysed by mannose-6-phosphate isomerase: manA (MOV08_25610).
(2) D-Mannose 6-phosphate <=> D-Mannose 1-phosphate (R01818, EC 5.4.2.8). Catalysed by phosphomannomutase: MOV08_16665, MOV08_25595; mannose-1-phosphate guanylyltransferase / phosphomannomutase: MOV08_34625.
(3) D-Mannose 1-phosphate => GDP-mannose. GTP + D-Mannose 1-phosphate <=> Diphosphate + GDP-mannose (R00885, EC 2.7.7.13). Catalysed by mannose-1-phosphate guanylyltransferase: MOV08_25545; mannose-1-phosphate guanylyltransferase / phosphomannomutase: MOV08_34625.
(4) GDP-mannose => GDP-4-dehydro-6-deoxy-D-mannose. GDP-mannose <=> GDP-4-dehydro-6-deoxy-D-mannose + H2O (R00888, EC 4.2.1.47). Catalysed by GDPmannose 4,6-dehydratase: MOV08_03330, MOV08_42730.
(5) GDP-4-dehydro-6-deoxy-D-mannose => GDP-4-amino-4,6-dideoxy-alpha-D-mannose. GDP-4-amino-4,6-dideoxy-alpha-D-mannose + 2-Oxoglutarate <=> GDP-4-dehydro-6-deoxy-D-mannose + L-Glutamate (R10460, EC 2.6.1.102). Catalysed by perosamine synthetase: MOV08_03295, MOV08_29400, MOV08_42795.

[Reaction sequence 3]
(1) D-Glucose 1-phosphate => dTDP-glucose. dTTP + D-Glucose 1-phosphate <=> Diphosphate + dTDP-glucose (R02328, EC 2.7.7.24). Catalysed by glucose-1-phosphate thymidylyltransferase: MOV08_06785, rfbA (MOV08_16460).
(2) dTDP-glucose => dTDP-4-oxo-6-deoxy-D-glucose. dTDP-glucose <=> dTDP-4-oxo-6-deoxy-D-glucose + H2O (R06513, EC 4.2.1.46). Catalysed by dTDP-glucose 4,6-dehydratase: rfbB (MOV08_06790), rfbB (MOV08_16455).
(3) dTDP-4-oxo-6-deoxy-D-glucose <=> dTDP-4-dehydro-beta-L-rhamnose (R06514, EC 5.1.3.13). Catalysed by dTDP-4-dehydrorhamnose 3,5-epimerase: MOV08_38395.
(4) dTDP-4-dehydro-beta-L-rhamnose => dTDP-L-rhamnose. dTDP-L-rhamnose + NADP+ <=> dTDP-4-dehydro-beta-L-rhamnose + NADPH + H+ (R02777, EC 1.1.1.133). Catalysed by dTDP-4-dehydrorhamnose reductase: MOV08_09360.

[Reaction sequence 4]
(1) alpha-D-Galactose => alpha-D-Galactose 1-phosphate. ATP + alpha-D-Galactose <=> ADP + alpha-D-Galactose 1-phosphate (R01092, EC 2.7.1.6). Catalysed by galactokinase: galK (MOV08_24965).
(2) alpha-D-Galactose 1-phosphate => UDP-alpha-D-galactose. UDP-glucose + alpha-D-Galactose 1-phosphate <=> D-Glucose 1-phosphate + UDP-alpha-D-galactose (R00955, EC 2.7.7.12). Catalysed by UDPglucose--hexose-1-phosphate uridylyltransferase: galT (MOV08_24955).

[Reaction sequence 5 (genes listed for only part of it)]
(1) D-Ribulose 5-phosphate => D-Arabinose 5-phosphate. D-Arabinose 5-phosphate <=> D-Ribulose 5-phosphate (R01530, EC 5.3.1.13). Catalysed by arabinose-5-phosphate isomerase: MOV08_39010.
(2) D-Arabinose 5-phosphate => 3-Deoxy-D-manno-octulosonate 8-phosphate. 3-Deoxy-D-manno-octulosonate 8-phosphate + Orthophosphate <=> Phosphoenolpyruvate + D-Arabinose 5-phosphate + H2O (R03254, EC 2.5.1.55). Catalysed by 2-dehydro-3-deoxyphosphooctonate aldolase (KDO 8-P synthase): kdsA (MOV08_39005).
(3) 3-Deoxy-D-manno-octulosonate 8-phosphate => 3-Deoxy-D-manno-octulosonate. Reaction R03350. No gene is listed for this step.
(4) 3-Deoxy-D-manno-octulosonate => CMP-3-deoxy-D-manno-octulosonate. CTP + 3-Deoxy-D-manno-octulosonate <=> Diphosphate + CMP-3-deoxy-D-manno-octulosonate (R03351, EC 2.7.7.38). Catalysed by 3-deoxy-manno-octulosonate cytidylyltransferase (CMP-KDO synthetase): kdsB (MOV08_39015).

[Reaction sequence 6 (genes listed for only part of it)]
(1) alpha-D-Glucose => alpha-D-Glucose 6-phosphate. ATP + alpha-D-Glucose <=> ADP + alpha-D-Glucose 6-phosphate (R01786, EC 2.7.1.2). Catalysed by glucokinase: MOV08_10800, MOV08_18110, MOV08_29745, MOV08_33915.
(2) alpha-D-Glucose 6-phosphate => D-Glucose 1-phosphate. Reaction R00959. No gene is listed for this step.
(3) D-Glucose 1-phosphate => UDP-glucose. UTP + D-Glucose 1-phosphate <=> Diphosphate + UDP-glucose (R00289, EC 2.7.7.9). Catalysed by UTP--glucose-1-phosphate uridylyltransferase: galU (MOV08_24590).

[Reaction sequence 7 (genes listed for only part of it)]
(1) dTDP-4-oxo-6-deoxy-D-glucose => dTDP-4-amino-4,6-dideoxy-D-glucose. dTDP-4-amino-4,6-dideoxy-D-glucose + 2-Oxoglutarate <=> dTDP-4-oxo-6-deoxy-D-glucose + L-Glutamate (R02773, EC 2.6.1.33). Catalysed by dTDP-4-amino-4,6-dideoxy-D-glucose transaminase: MOV08_16445.
(2) dTDP-4-amino-4,6-dideoxy-D-glucose => dTDP-3-oxo-4,6-dideoxy-D-glucose. dTDP-4-amino-4,6-dideoxy-D-glucose + S-Adenosyl-L-methionine + Reduced acceptor <=> dTDP-3-oxo-4,6-dideoxy-D-glucose + Ammonia + L-Methionine + 5'-Deoxyadenosine + Acceptor (R08583, EC 4.3.1.30). Catalysed by dTDP-4-amino-4,6-dideoxy-D-glucose ammonia-lyase: desII (MOV08_16380).
(3) dTDP-3-oxo-4,6-dideoxy-D-glucose => dTDP-3-amino-3,4,6-trideoxy-D-glucose. Reaction R06426. No gene is listed for this step.
(4) dTDP-3-amino-3,4,6-trideoxy-D-glucose => dTDP-D-desosamine. Reaction R06427. No gene is listed for this step.

[Reaction sequence 8 (genes listed for only part of it)]
(1) dTDP-4-oxo-6-deoxy-D-glucose => dTDP-3,4-dioxo-2,6-dideoxy-D-glucose. dTDP-4-oxo-6-deoxy-D-glucose <=> dTDP-3,4-dioxo-2,6-dideoxy-D-glucose + H2O (R05518, EC 4.2.1.159). Catalysed by dTDP-4-dehydro-6-deoxy-alpha-D-glucopyranose 2,3-dehydratase: MOV08_06780.
(2) dTDP-3,4-dioxo-2,6-dideoxy-D-glucose => dTDP-4-oxo-2,6-dideoxy-D-glucose. dTDP-3,4-dioxo-2,6-dideoxy-D-glucose + NADPH + H+ <=> dTDP-4-oxo-2,6-dideoxy-D-glucose + NADP+ (R05526, EC 1.1.1.384). Catalysed by dTDP-3,4-didehydro-2,6-dideoxy-alpha-D-glucose 3-reductase: MOV08_06765.
(3) dTDP-4-oxo-2,6-dideoxy-D-glucose => dTDP-4-oxo-2,6-dideoxy-L-mannose. Reaction R08597. No gene is listed for this step.
(4) dTDP-4-oxo-2,6-dideoxy-L-mannose => dTDP-L-olivose. Reaction R06434. No gene is listed for this step.

[Further reactions]
- N-Acetyl-D-mannosamine 6-phosphate => N-Acetylneuraminate 9-phosphate. N-Acetylneuraminate 9-phosphate + Orthophosphate <=> N-Acetyl-D-mannosamine 6-phosphate + Phosphoenolpyruvate + H2O (R04435, EC 2.5.1.56). Catalysed by N-acetylneuraminate synthase: MOV08_16870.
- dTDP-3-methyl-4-oxo-2,6-dideoxy-D-glucose <=> dTDP-3-methyl-4-oxo-2,6-dideoxy-L-allose (R08934, EC 5.1.3.-). Catalysed by NDP-hexose 5-epimerase: MOV08_06770.
- D-Glucose 1-phosphate => CDP-glucose. CTP + D-Glucose 1-phosphate <=> Diphosphate + CDP-glucose (R00956, EC 2.7.7.33). Catalysed by glucose-1-phosphate cytidylyltransferase: MOV08_38430.
- CDP-4-dehydro-6-deoxy-D-glucose => CDP-4-dehydro-3,6-dideoxy-D-glucose. CDP-4-dehydro-3,6-dideoxy-D-glucose + NAD+ + H2O <=> CDP-4-dehydro-6-deoxy-D-glucose + NADH + H+ (R03391, EC 1.17.1.1). Catalysed by CDP-4-dehydro-6-deoxyglucose reductase, E1: MOV08_00060.
- CDP-4-dehydro-6-deoxy-D-glucose => CDP-4-dehydro-3,6-dideoxy-D-glucose. CDP-4-dehydro-3,6-dideoxy-D-glucose + NADP+ + H2O <=> CDP-4-dehydro-6-deoxy-D-glucose + NADPH + H+ (R03392, EC 1.17.1.1). Catalysed by CDP-4-dehydro-6-deoxyglucose reductase, E1: MOV08_00060.
- UDP-N-acetyl-alpha-D-glucosamine => UDP-N-acetyl-2-amino-2-deoxy-D-glucuronate. UDP-N-acetyl-alpha-D-glucosamine + 2 NAD+ + H2O <=> UDP-N-acetyl-2-amino-2-deoxy-D-glucuronate + 2 NADH + 2 H+ (R00421, EC 1.1.1.136). Catalysed by UDP-N-acetyl-D-glucosamine dehydrogenase: MOV08_24000.
- 1,6-Anhydro-N-acetyl-beta-muramate => N-Acetylmuramic acid 6-phosphate. ATP + 1,6-Anhydro-N-acetyl-beta-muramate + H2O <=> ADP + N-Acetylmuramic acid 6-phosphate (R12755, EC 2.7.1.170). Catalysed by anhydro-N-acetylmuramic acid kinase: MOV08_01855.
- N-Acetyl-D-mannosamine => N-Acetylneuraminate. N-Acetylneuraminate + Orthophosphate <=> N-Acetyl-D-mannosamine + Phosphoenolpyruvate + H2O (R01804, EC 2.5.1.56). Catalysed by N-acetylneuraminate synthase: MOV08_16870.
- UDP-glucose => UDP-glucuronate. UDP-glucose + H2O + 2 NAD+ <=> UDP-glucuronate + 2 NADH + 2 H+ (R00286, EC 1.1.1.22). Catalysed by UDPglucose 6-dehydrogenase: MOV08_25405.
- UDP-N-acetyl-alpha-D-glucosamine <=> UDP-N-acetyl-D-mannosamine (R00420, EC 5.1.3.14). Catalysed by UDP-N-acetylglucosamine 2-epimerase (non-hydrolysing): wecB (MOV08_00065).
- UDP-glucose <=> UDP-alpha-D-galactose (R00291, EC 5.1.3.2). Catalysed by UDP-glucose 4-epimerase: MOV08_22910, galE (MOV08_24960), galE (MOV08_25825).
- GDP-mannose => GDP-D-mannuronate. GDP-mannose + H2O + 2 NAD+ <=> GDP-D-mannuronate + 2 NADH + 2 H+ (R00880, EC 1.1.1.132). Catalysed by GDP-mannose 6-dehydrogenase: MOV08_38485.
- alpha-D-Glucose 6-phosphate <=> D-Fructose 6-phosphate (R13199, EC 5.3.1.9). Catalysed by glucose-6-phosphate isomerase: pgi (MOV08_30690).
- D-Fructose => D-Fructose 6-phosphate. ATP + D-Fructose <=> ADP + D-Fructose 6-phosphate (R00760, EC 2.7.1.4). Catalysed by fructokinase: MOV08_30600.

Name of this pathway: Biosynthesis of nucleotide sugars - Streptomyces yunnanensis
KEGG pathway syun01250
Class: Pathway map

[Modules complete in this genome]
- UDP-Gal biosynthesis, Gal => UDP-Gal (M00554)
- dTDP-L-Rha biosynthesis, Glc-1P => dTDP-L-Rha (M00793)
- UDP-GlcNAc biosynthesis, prokaryotes, Fru-6P => UDP-GlcNAc (M00909)
- UDP-MurNAc biosynthesis, Fru-6P => UDP-MurNAc (M00995)
- GDP-D-Rha4N biosynthesis, Fru-6P => GDP-D-Rha4N (M01006)
- GDP-Man biosynthesis, Fru-6P => GDP-Man (M01000)
